De Novo Triacylglycerol Biosynthesis TG(22:0/18:4(6Z,9Z,12Z,15Z)/22:2(13Z,16Z)) (PW155179)

Organism: Bos taurus
Category: Metabolic
Propagated by homology from PW020850

Description
A triglyceride (TG, triacylglycerol, TAG, or triacylglyceride) is an ester derived from glycerol and three fatty acids. Triglycerides are the main constituents of body fat in humans and other animals, as well as vegetable fat. They are also present in the blood to enable the bidirectional transference of adipose fat and blood glucose from the liver, and are a major component of human skin oils. (Wikipedia) De novo biosynthesis of triglycerides is also known as the phosphatidic acid pathway, and it is mainly associated with the liver and adipose tissue. All membrane-localized enzymes are coloured dark green in the image. First, dihydroxyacetone phosphate (or glycerone phosphate) from glycolysis is used by the cytosolic enzyme glycerol-3-phosphate dehydrogenase [NAD(+)] to synthesize sn-glycerol 3-phosphate. Second, the mitochondrial outer membrane enzyme glycerol-3-phosphate acyltransferase esterifies an acyl-group to the sn-1 position of sn-glycerol 3-phosphate to form 1-acyl-sn-glycerol 3-phosphate (lysophosphatidic acid or LPA). The next three steps are localized to the endoplasmic reticulum membrane. The enzyme 1-acyl-sn-glycerol-3-phosphate acyltransferase converts LPA into phosphatidic acid (1,2-diacyl-sn-glycerol 3-phosphate) by esterifying an acyl-group to the sn-2 position of the glycerol backbone. Next, magnesium-dependent phosphatidate phosphatase catalyzes the conversion of phosphatidic acid into diacylglycerol. Last, the enzyme diacylglycerol O-acyltransferase synthesizes triacylglycerol from diacylglycerol and a fatty acyl-CoA.

Reactions among these elements
1. Dihydroxyacetone phosphate + NADH => Glycerol 3-phosphate + NAD; catalyst: Glycerol-3-phosphate dehydrogenase [NAD(+)], cytoplasmic (GPD1)
2. Docosanoyl-CoA + Glycerol 3-phosphate => Coenzyme A + LysoPA(22:0/0:0); catalyst: Glycerol-3-phosphate acyltransferase (GNPAT)
3. LysoPA(22:0/0:0) + Stearidonoyl-CoA => Coenzyme A + PA(22:0/18:4(6Z,9Z,12Z,15Z)); catalyst: 1-Acyl-sn-glycerol-3-phosphate acyltransferase
4. PA(22:0/18:4(6Z,9Z,12Z,15Z)) + Water => DG(22:0/18:4(6Z,9Z,12Z,15Z)/0:0) + Phosphate; catalyst: Phosphatidate phosphatase
5. DG(22:0/18:4(6Z,9Z,12Z,15Z)/0:0) + Docosadienoyl-CoA => TG(22:0/18:4(6Z,9Z,12Z,15Z)/22:2(13Z,16Z)) + Coenzyme A; catalyst: Diacylglycerol O-acyltransferase

Proteins
Glycerol-3-phosphate dehydrogenase [NAD(+)], cytoplasmic (GPD1, Q5EA88)

Metabolites
Coenzyme A; DG(22:0/18:4(6Z,9Z,12Z,15Z)/0:0); Dihydroxyacetone phosphate; Docosadienoyl-CoA; Docosanoyl-CoA; Glycerol 3-phosphate; Hydrogen Ion; LysoPA(22:0/0:0); NAD; NADH; PA(22:0/18:4(6Z,9Z,12Z,15Z)); Phosphate; Stearidonoyl-CoA; TG(22:0/18:4(6Z,9Z,12Z,15Z)/22:2(13Z,16Z)); Water